One subsystem of Bifidobacterium adolescentis ATCC 15703 (Lishijiagg/GEM_for_AI_training), a genome-scale metabolic model of Bifidobacterium adolescentis ATCC 15703: 27 reactions and 17 genes.
The model file names no subsystems; reactions are grouped by the subsystem or pathway that their identifiers have in BiGG, VMH, KEGG or MetaCyc, so a group may be only a fragment of its pathway.

1. Adentylate Kinase (GTP), EC 2.7.4.10, 2.7.4.4
   AMP + GTP <-> ADP + GDP  (cytosol)
   Genes: 367928.6.366_17.peg

2. Adenylate Cyclase, EC 4.6.1.1
   ATP-energy -> 3,5-cyclic AMP(1-) + Diphosphate  (cytosol)
   Genes: 367928.17.peg.41

3. Uridine Kinase (ATP:Uridine), EC 2.7.1.213, 2.7.1.48
   ATP-energy + Uridine -> ADP + Proton + UMP  (cytosol)
   Genes: 367928.17.peg.661

4. UMP Kinase, EC 2.7.4.14, 2.7.4.22, 2.7.4.4
   ATP-energy + UMP <-> ADP + UDP  (cytosol)
   Genes: 367928.17.peg.841

5. Inosine hydrolase, EC 3.2.2.1, 3.2.2.2, 3.2.2.8
   Water + Inosine -> Hypoxanthine + D-ribose  (cytosol)
   Genes: 367928.17.peg.1592 or 367928.17.peg.1244

6. Hypoxanthine Phosphoribosyltransferase (Hypoxanthine), EC 2.4.2.8
   Hypoxanthine + 5-Phospho-alpha-D-ribose 1-diphosphate -> IMP + Diphosphate  (cytosol)
   Genes: 367928.17.peg.435

7. Xanthosine hydrolase, EC 3.2.2.1
   Water + Xanthosine -> D-ribose + Xanthine + Proton  (cytosol)
   Genes: 367928.17.peg.1592 or 367928.17.peg.1244

8. Xanthine phosphoribosyltransferase, EC 2.4.2.22, 2.4.2.8
   5-Phospho-alpha-D-ribose 1-diphosphate + Xanthine + Proton -> Diphosphate + Xanthosine 5-phosphate  (cytosol)
   Genes: 367928.6.748.peg

9. Adenylate Kinase, EC 2.7.4.3
   AMP + ATP-energy <-> 2 ADP  (cytosol)
   Genes: 367928.6.366_17.peg

10. Adenine Phosphoribosyltransferase, EC 2.4.2.7, 2.4.2.8
   Adenine + 5-Phospho-alpha-D-ribose 1-diphosphate -> AMP + Diphosphate  (cytosol)
   Genes: 367928.17.peg.865

11. Deoxyguanylate Kinase (dGMP:ATP), EC 2.7.4.12, 2.7.4.13, 2.7.4.8
   ATP-energy + DGMP <-> ADP + DGDP  (cytosol)
   Genes: 367928.17.peg.580

12. Guanine Phosphoribosyltransferase, EC 2.4.2.22, 2.4.2.7, 2.4.2.8
   Guanine + 5-Phospho-alpha-D-ribose 1-diphosphate -> GMP + Diphosphate  (cytosol)
   Genes: 367928.17.peg.435

13. Guanylate Kinase (GMP:ATP), EC 2.7.4.8
   ATP-energy + GMP <-> ADP + GDP  (cytosol)
   Genes: 367928.17.peg.580

14. Nicotinate-Nucleotide Adenylyltransferase, EC 2.7.7.1, 2.7.7.18
   ATP-energy + Proton + Nicotinate-D-ribonucleotide -> Deamino-NAD+ + Diphosphate  (cytosol)
   Genes: 367928.6.972.peg

15. 5'-Nucleotidase (CMP), EC 3.1.3.5, 3.1.3.91
   CMP + Water -> Cytidine + Hydrogenphosphate  (cytosol)

16. ATPcytidine 5-Phosphotransferase, EC 2.7.1.213, 2.7.1.48
   ATP-energy + Cytidine -> ADP + CMP + Proton  (cytosol)
   Genes: 367928.17.peg.661

17. Cytidine kinase (GTP), EC 2.7.1.213, 2.7.1.48
   Cytidine + GTP -> CMP + GDP + Proton  (cytosol)
   Genes: 367928.17.peg.661

18. ADPribose Diphosphatase, EC 3.6.1.13
   ADPribose + Water -> AMP + 2 Proton + Alpha-D-ribose 5-phosphate  (cytosol)
   Genes: 367928.17.peg.729

19. Ribonucleoside-triphosphate reductase (ATP), EC 1.17.4.2
   ATP-energy + Reduced thioredoxin -> DATP + Water + Oxidized thioredoxin  (cytosol)
   Genes: 367928.17.peg.1313

20. Ribonucleoside-triphosphate reductase (GTP), EC 1.17.4.2
   GTP + Reduced thioredoxin -> DGTP + Water + Oxidized thioredoxin  (cytosol)
   Genes: 367928.17.peg.1313

21. Ribonucleoside-triphosphate reductase (CTP), EC 1.17.4.2
   CTP + Reduced thioredoxin -> DCTP + Water + Oxidized thioredoxin  (cytosol)
   Genes: 367928.17.peg.1313

22. Ribonucleoside-triphosphate reductase (UTP), EC 1.17.4.2
   Reduced thioredoxin + UTP -> DUTP + Water + Oxidized thioredoxin  (cytosol)
   Genes: 367928.17.peg.1313

23. DUTP Diphosphatase, EC 3.6.1.-, 3.6.1.23, 3.6.1.9
   DUTP + Water -> DUMP + Proton + Diphosphate  (cytosol)
   Genes: 367928.17.peg.1087

24. Thymidylate Synthase, EC 2.1.1.45
   DUMP + 5,10-Methylenetetrahydrofolate -> 7,8-Dihydrofolate + DTMP  (cytosol)
   Genes: 367928.6.416_20.peg

25. DTMP Kinase, EC 2.7.4.12, 2.7.4.13, 2.7.4.9
   ATP-energy + DTMP -> ADP + DTDP  (cytosol)
   Genes: 367928.17.peg.178

26. Uracil phosphoribosyltransferase, EC 2.4.2.9
   5-Phospho-alpha-D-ribose 1-diphosphate + Uracil -> Diphosphate + UMP  (cytosol)
   Genes: 367928.17.peg.137

27. Uridine kinase (GTP:Uridine), EC 2.7.1.48
   GTP + Uridine -> GDP + Proton + UMP  (cytosol)
   Genes: 367928.17.peg.661

Genes: 367928.6.366_17.peg, 367928.17.peg.41, 367928.17.peg.661, 367928.17.peg.1592, 367928.17.peg.1244, 367928.17.peg.865, 367928.17.peg.580, 367928.17.peg.178, 367928.17.peg.1087, 367928.17.peg.435, 367928.6.972.peg, 367928.17.peg.841, 367928.17.peg.729, 367928.17.peg.1313, 367928.6.416_20.peg, 367928.17.peg.137, 367928.6.748.peg

Subsystem: Nucleotide Salvage Pathway